Sulfur metabolism in Coxiella burnetii CbuK_Q154
Subsystem of 434924.5 (emmamglass/PATHGENN), a genome-scale metabolic model of Coxiella burnetii CbuK_Q154. It holds 5 reactions and 7 genes.
The model file names no subsystems; reactions are grouped by the subsystem or pathway that their identifiers have in BiGG, VMH, KEGG or MetaCyc, so a group may be only a fragment of its pathway.
Gene identifiers with a prefix, such as cbc:CbuK_1461, appear to be sequence matches in KEGG and can belong to other species.

reaction | equation | compartment | EC | gene rule | PMID
rxn33736_c: Phosphoadenylyl-Sulfate Reductase (Thioredoxin) | 3-phosphoadenylylsulfate + trdrd ⇌ Adenosine 3-5-bisphosphate + Sulfite + H+ + trdox | cytosol | 1.8.4.8 | cbc:CbuK_1461 | -
rxn01416_c: thiosulfate:cyanide sulfurtranserase | HCN + H2S2O3 ⇌ Thiocyanate + H+ + Sulfite | cytosol | 2.8.1.1 | cbu:CBU_0587 or apel:CA267_009740 or frx:F7310_00590 | -
rxn04961_c: thiosulfate:6-decylubiquinone oxidoreductase | Decylubiquinone + 2 H2S2O3 ⇌ Decylubiquinol + Tetrathionate | cytosol | 1.8.5.2 | clg:Calag_1231 | -
rxn33222_c: 3'-Phospho-5'-Adenylyl Sulfate 3'-Phosphohydrolase | H2O + 3-phosphoadenylylsulfate → Phosphate + APS | cytosol | 3.1.3.7 | cbd:CBUD_1466 or cbc:CbuK_1553 | -
rxn00949_c: L-Homocysteine Hydrogen-Sulfide-Lyase (Deaminating; 2-Oxobutanoate-Forming) | H2O + Homocysteine → NH3 + H+ + 2-Oxobutyrate + H2S | cytosol | 4.4.1.2 | - | -